purine deoxyribonucleosides salvage in Eggerthella lenta DSM 2243
Subsystem of Generated by homology with MetaCyc database (JunGeng/Microbiota-D3), a genome-scale metabolic model of Eggerthella lenta DSM 2243. It holds 3 reactions and 3 genes.

- ATP + dGMP <-> ADP + dGDP in the system. dGMP kinase;deoxyguanylate kinase (EC 2.7.4.13, 2.7.4.12), encoded by gmk.
- ATP + dGDP -> ADP + dGTP in the system. dGDP kinase (EC 2.7.4.6), encoded by ndk or LUA64_RS10460.
- ATP + dADP -> ADP + dATP in the system. dADP kinase (EC 2.7.4.6), encoded by ndk.